workspaceFinalTests12thSep (franciscozorrilla/Chalmers-iGEM2018): Vitamin D metabolism
Organism: an organism or community that the file does not name
12 reactions.

1. HMR 2114 (HMR_2114)
   provitamin D3 => vitamin D3  (system)

2. HMR_2115, EC 1.14.13.-, 1.14.13.159
   H+ + NADPH + O2 + vitamin D3 => calcidiol + H2O + NADP+  (system)

3. HMR_2129, EC 1.14.13.-
   calcidiol + H+ + NADPH + O2 => 23s,25-dihydroxyvitamin D3 + H2O + NADP+  (system)

4. HMR_2131, EC 1.14.13.-
   23s,25-dihydroxyvitamin D3 + H+ + NADH + O2 => 23S,25,26-trihydroxyvitamin D3 + H2O + NAD+  (system)

5. HMR_2133, EC 1.14.13.-
   23S,25,26-trihydroxyvitamin D3 + O2 => 25-hydroxyvitamin D3-26,23-lactol + H2O2  (system)

6. HMR_2135, EC 1.14.13.-
   25-hydroxyvitamin D3-26,23-lactol + O2 => 25-hydroxyvitamin D3-26,23-lactone + H2O2  (system)

7. HMR_2138, EC 1.14.13.126
   calcidiol + H+ + NADPH + O2 => (24R)-24,25-dihydroxycalciol + H2O + NADP+  (system)

8. HMR_2139, EC 1.14.13.126
   (24R)-24,25-dihydroxycalciol + H+ + NADH + O2 => calcitetrol + H2O + NAD+  (system)

9. HMR_2142, EC 1.14.13.-
   calcitetrol + NADPH + O2 => 24-oxo-1alpha,25-dihydroxyvitamin D3 + H+ + H2O + NADP+  (system)

10. HMR_2144, EC 1.14.13.-
   24-oxo-1alpha,25-dihydroxyvitamin D3 + H+ + NADPH + O2 => 24-oxo-1alpha,23,25-trihydroxyvitamin D3 + H2O + NADP+  (system)

11. HMR_8006
   (24R)-24,25-dihydroxycalciol + H+ + NADPH + O2 => calcitetrol + H2O + NADP+  (system)

12. HMR_7996, EC 1.14.13.15
   H+ + NADPH + O2 + vitamin D2 => 25-hydroxyvitamin D2 + H2O + NADP+  (system)